Biotin metabolism in Tsukamurella paurometabola DSM 20162
Subsystem of KBase model GCF_000092225.1, a genome-scale metabolic model of Tsukamurella paurometabola DSM 20162. It holds 3 reactions and 3 genes.
The model file names no subsystems; reactions are grouped by the subsystem or pathway that their identifiers have in BiGG, VMH, KEGG or MetaCyc, so a group may be only a fragment of its pathway.

1. 6-Carboxyhexanoyl-CoA:L-alanine C-carboxyhexanoyltransferase (decarboxylating) (rxn02297_c0), EC 2.3.1.47
   L-Alanine + H+ + Pimeloyl-CoA => CoA + CO2 + 8-Amino-7-oxononanoate  (cytosol)
   Genes: TPAU_RS10010

2. S-Adenosyl-L-methionine:8-amino-7-oxononanoate aminotransferase (rxn02312_c0), EC 2.6.1.62
   S-Adenosyl-L-methionine + 8-Amino-7-oxononanoate <=> 7-8-Diaminononanoate + S-Adenosyl-4-methylthio-2-oxobutanoate  (cytosol)
   Genes: TPAU_RS10005

3. 7,8-Diaminononanoate:carbon-dioxide cyclo-ligase (rxn02277_c0), EC 6.3.3.3
   ATP + CO2 + 7-8-Diaminononanoate => ADP + Phosphate + 3 H+ + Dethiobiotin  (cytosol)
   Genes: TPAU_RS10015